Organism: Mus musculus
Category: Metabolic

## Summary
A triglyceride (TG, triacylglycerol, TAG, or triacylglyceride) is an ester derived from glycerol and three fatty acids. Triglycerides are the main constituents of body fat in humans and other animals, as well as vegetable fat. They are also present in the blood to enable the bidirectional transference of adipose fat and blood glucose from the liver, and are a major component of human skin oils (Wikipedia). De novo biosynthesis of triglycerides is also known as the phosphatidic acid pathway, and it is mainly associated with the liver and adipose tissue. All membrane-localized enzymes are coloured dark green in the image. First, dihydroxyacetone phosphate (or glycerone phosphate) from glycolysis is used by the cytosolic enzyme glycerol-3-phosphate dehydrogenase [NAD(+)] to synthesize sn-glycerol 3-phosphate. Second, the mitochondrial outer membrane enzyme glycerol-3-phosphate acyltransferase esterifies an acyl-group to the sn-1 position of sn-glycerol 3-phosphate to form 1-acyl-sn-glycerol 3-phosphate (lysophosphatidic acid or LPA). The next three steps are localized to the endoplasmic reticulum membrane. The enzyme 1-acyl-sn-glycerol-3-phosphate acyltransferase converts LPA into phosphatidic acid (1,2-diacyl-sn-glycerol 3-phosphate) by esterifying an acyl-group to the sn-2 position of the glycerol backbone. Next, magnesium-dependent phosphatidate phosphatase catalyzes the conversion of phosphatidic acid into diacylglycerol. Last, the enzyme diacylglycerol O-acyltransferase synthesizes triacylglycerol from diacylglycerol and a fatty acyl-CoA.

## Proteins
Diacylglycerol O-acyltransferase 1 (Dgat1, Q9Z2A7); Glycerol-3-phosphate acyltransferase 1, mitochondrial (Gpam, Q61586); Phosphatidate phosphatase LPIN1 (Lpin1, Q91ZP3); 1-acyl-sn-glycerol-3-phosphate acyltransferase beta (Agpat2, Q8K3K7); Glycerol-3-phosphate dehydrogenase [NAD(+)], cytoplasmic (Gpd1, P13707)

## Metabolites
Coenzyme A; DG(19:0/22:0/0:0); Dihydroxyacetone phosphate; Docosanoyl-CoA; Glycerol 3-phosphate; Hydrogen Ion; Isodocosanoyl-CoA; LPA(19:0/0:0); NAD; NADH; Nonadecanoyl-CoA; PA(19:0/22:0); Phosphate; TG(19:0/22:0/i-22:0); Water

## Steps
1. NADH + Dihydroxyacetone phosphate + Hydrogen Ion => NAD + Glycerol 3-phosphate; enzyme: Glycerol-3-phosphate dehydrogenase [NAD(+)], cytoplasmic (Gpd1)
2. Nonadecanoyl-CoA + Glycerol 3-phosphate => Coenzyme A + LPA(19:0/0:0); enzyme: Glycerol-3-phosphate acyltransferase 1, mitochondrial (Gpam)
3. Transport: LPA(19:0/0:0) [Mitochondrial Outer Membrane] => LPA(19:0/0:0) [Endoplasmic Reticulum Membrane]
4. Docosanoyl-CoA + LPA(19:0/0:0) => Coenzyme A + PA(19:0/22:0); enzyme: 1-acyl-sn-glycerol-3-phosphate acyltransferase beta (Agpat2)
5. PA(19:0/22:0) + Water => Phosphate + DG(19:0/22:0/0:0); enzyme: Phosphatidate phosphatase LPIN1 (Lpin1)
6. Isodocosanoyl-CoA + DG(19:0/22:0/0:0) => Coenzyme A + TG(19:0/22:0/i-22:0); enzyme: Diacylglycerol O-acyltransferase 1 (Dgat1)

## Linked pathways
Glycolysis via Dihydroxyacetone phosphate

Pathway: De Novo Triacylglycerol Biosynthesis TG(19:0/22:0/i-22:0) (SMP0101657, PW102697)